methymycin, neomethymycin and novamethymycin biosynthesis in an organism or community that the file does not name
Subsystem of Generated from BioCyc Pathway/Genome Database (bernardnguyen/RetSynth), a genome-scale metabolic model of an organism or community that the file does not name. It holds 6 reactions and 8 genes.

1. RXN-15103, EC 2.3.1.239
   malonyl-CoA + 5 (S)-methylmalonyl-CoA + 5 NADPH + 11 H+ => 10-deoxymethynolide + 6 coenzyme A + 6 CO2 + 2 H2O + 5 NADP+  (CCO-CYTOSOL)
   Genes: (G-17911 and G-17910 and G-17909 and G-17908) or (G-17907)

2. rxn04321, EC 2.4.1.277
   dTDP-D-desosamine + 10-deoxymethynolide => 10-deoxymethymycin + dTDP + H+  (CCO-CYTOSOL)
   Genes: G-17903 and G-17904

3. RXN-15100, EC 1.14.13.185
   10-deoxymethymycin + oxygen + NADPH + H+ => methymycin + NADP+ + H2O  (CCO-CYTOSOL)
   Genes: G-17902

4. RXN-15109, EC 1.14.13.185
   methymycin + oxygen + NADPH + H+ => novamethymycin + NADP+ + H2O  (CCO-CYTOSOL)
   Genes: G-17902

5. RXN-15101, EC 1.14.13.185
   10-deoxymethymycin + oxygen + NADPH + H+ => neomethymycin + NADP+ + H2O  (CCO-CYTOSOL)
   Genes: G-17902

6. RXN-15108, EC 1.14.13.185
   neomethymycin + oxygen + NADPH + H+ => novamethymycin + NADP+ + H2O  (CCO-CYTOSOL)
   Genes: G-17902